bin_018 (David-Lee86/min-com-choc): L-phenylalanine biosynthesis I
Organism: an organism or community that the file does not name
3 reactions and 6 genes.

1. L-Phenylalanine:2-oxoglutarate aminotransferase (RXN-10814)
   L-phenylalanine + 2-oxoglutarate <=> 3-phenyl-2-oxopropanoate + L-glutamate  (cytosol)
   Genes: (bin_018_contig108_4489_4929_-) or (bin_018_contig108_4996_5820_-) or (bin_018_contig108_3281_4492_-)

2. Chorismate pyruvatemutase (CHORISMATEMUT-RXN)
   chorismate => prephenate  (cytosol)
   Genes: bin_018_contig163_4210_4425_+

3. Prephenate hydro-lyase (decarboxylating) (PREPHENATEDEHYDRAT-RXN)
   H+ + prephenate => 3-phenyl-2-oxopropanoate + H2O + CO2  (cytosol)
   Genes: (bin_018_contig163_4210_4425_+) or (bin_018_contig28_6417_7085_-) or (bin_018_contig28_6248_6430_-)

Genes: bin_018_contig108_4489_4929_-, bin_018_contig108_4996_5820_-, bin_018_contig108_3281_4492_-, bin_018_contig163_4210_4425_+, bin_018_contig28_6417_7085_-, bin_018_contig28_6248_6430_-